Alternate Carbon and Nitrogen source, Nucleotide Metabolism in an organism or community that the file does not name
Subsystem of CP063780 (sDiegoMart/coralme), a genome-scale metabolic model of an organism or community that the file does not name. It holds 3 reactions and 3 genes.
The model file names no subsystems; reactions are grouped by the subsystem or pathway that their identifiers have in BiGG, VMH, KEGG or MetaCyc, so a group may be only a fragment of its pathway.

1. Hydroxyisourate hydrolase, EC 3.5.2.17
   H2O + 5-Hydroxyisourate <-> 5-Hydroxy-2-oxo-4-ureido-2,5-dihydro-1H-imidazole-5-carboxylate  (cytosol)
   Genes: G_PA14_44820 [IH404_19720]

2. 2 oxo 4 hydroxy 4 carboxy 5 ureidoimidazoline decarboxylase  alltn R producing
   H+ + 5-Hydroxy-2-oxo-4-ureido-2,5-dihydro-1H-imidazole-5-carboxylate -> CO2 + Allantoin  (cytosol)
   Genes: G_PA_s0001 [PA_s0001]

3. 5-Hydroxy-2-oxo-4-ureido-2,5-dihydro-1H-imidazole-5-carboxylate decarboxylase, spontaneous
   H+ + 5-Hydroxy-2-oxo-4-ureido-2,5-dihydro-1H-imidazole-5-carboxylate -> CO2 + Allantoin  (cytosol)
   Genes: G_PA14_44840 [IH404_19730]

Genes: G_PA14_44820, G_PA_s0001, G_PA14_44840